Sulfur metabolism in Desulfotalea psychrophila (strain LSv54 / DSM 12343)
Subsystem of Path2Models BMID000000140717, a genome-scale metabolic model of Desulfotalea psychrophila (strain LSv54 / DSM 12343). It holds 10 reactions and 14 genes.
The model assigns no subsystems; reactions are grouped by the KEGG pathway of their KEGG reaction, so a group may be only a fragment of its pathway. Arrows are two-way because the pipeline did not curate directions.

- acetate + L-cysteine zwitterion <-> O-acetyl-L-serine zwitterion + hydrogen sulfide in the intracellular. O3-acetyl-L-serine:hydrogen-sulfide 2-amino-2-carboxyethyltransferase (EC 2.5.1.47, 2.5.1.49, 2.5.1.65, 4.2.99.8), encoded by DP1240 or MetaCyc_GJW5_1279_MONOMER.
- CoA + O-acetyl-L-serine zwitterion <-> acetyl-CoA(4-) + L-serine in the intracellular. acetyl-CoA:L-serine O-acetyltransferase (EC 2.3.1.30), encoded by DP1241 or MetaCyc_GJW5_1280_MONOMER.
- O-succinyl-L-homoserinate(1-) + hydrogen sulfide <-> homocysteine zwitterion + succinate(2-) in the intracellular. O4-succinyl-L-homoserine:hydrogen sulfide S-(3-amino-3-carboxypropyl)transferase (EC 2.5.1.-, 2.5.1.48, 4.2.99.9), encoded by MetaCyc_GJW5_2574_MONOMER.
- 3 H2O + hydrogen sulfide + an oxidized electron acceptor <-> 6 H(+) + AH2 + HSO(3)(-) in the intracellular. hydrogen-sulfide:acceptor oxidoreductase (EC 1.8.99.1), encoded by MetaCyc_GJW5_1717_MONOMER.
- H(+) + AMP + HSO(3)(-) + FAD <-> adenosine 5'-phosphosulfate + FADH2 in the intracellular. AMP,sulfite:acceptor oxidoreductase (adenosine-5'-phosphosulfate-forming) (EC 1.8.99.2), encoded by DP1104 or DP1105.
- H(+) + ATP + sulfate <-> diphosphate(3-) + adenosine 5'-phosphosulfate in the intracellular. ATP:sulfate adenylyltransferase (EC 2.7.7.4), encoded by DP1472 or DP2110 or MetaCyc_GJW5_1523_MONOMER or MetaCyc_GJW5_2175_MONOMER.
- H(+) + sulfate + ADP <-> adenosine 5'-phosphosulfate + phosphate in the intracellular. ADP:sulfate adenylyltransferase (EC 2.7.7.5), encoded by DP1472 or DP2110.
- H2O + adenosine 5'-phosphosulfate <-> 2 H(+) + AMP + sulfate in the intracellular. Adenylylsulfate sulfohydrolase (EC 3.6.2.1), encoded by DP1472 or DP2110.
- H(+) + 3'-phosphoadenosine-5'-phosphosulfate + ADP <-> adenosine 5'-phosphosulfate + ATP in the intracellular. ATP:adenylylsulfate 3'-phosphotransferase (EC 2.7.1.25), encoded by MetaCyc_GJW5_2175_MONOMER.
- H(+) + hydrogen cyanide + trioxidosulfanidosulfate(1-) <-> H(+) + isothiocyanic acid + HSO(3)(-) in the intracellular. thiosulfate:cyanide sulfurtranserase (EC 2.8.1.1), encoded by MetaCyc_GJW5_1342_MONOMER or MetaCyc_GJW5_2183_MONOMER.